Pathway: Glycerophospholipid metabolism - Burkholderia mallei 2000031063
KEGG pathway bmai00564
Organism: Burkholderia mallei 2000031063 (Prokaryotes > Bacteria > Betaproteobacteria > Burkholderia)
Genes are placed on KEGG's reference pathway by orthology. The organism may not use every step.
Class: Metabolism > Lipid metabolism

Phosphatidylcholine (PC) biosynthesis, PE => PC (module M00091, complete in this genome):
(1) Phosphatidylethanolamine => Phosphatidyl-N-methylethanolamine. S-Adenosyl-L-methionine + Phosphatidylethanolamine <=> S-Adenosyl-L-homocysteine + Phosphatidyl-N-methylethanolamine (R02056, EC 2.1.1.17). Catalysed by phosphatidylethanolamine/phosphatidyl-N-methylethanolamine N-methyltransferase: DM57_2468.
(2) Phosphatidyl-N-methylethanolamine => Phosphatidyl-N-dimethylethanolamine. S-Adenosyl-L-methionine + Phosphatidyl-N-methylethanolamine <=> S-Adenosyl-L-homocysteine + Phosphatidyl-N-dimethylethanolamine (R03424, EC 2.1.1.71). Catalysed by phosphatidylethanolamine/phosphatidyl-N-methylethanolamine N-methyltransferase: DM57_2468.
(3) Phosphatidyl-N-dimethylethanolamine => Phosphatidylcholine. S-Adenosyl-L-methionine + Phosphatidyl-N-dimethylethanolamine <=> S-Adenosyl-L-homocysteine + Phosphatidylcholine (R01320, EC 2.1.1.71). Catalysed by phosphatidylethanolamine/phosphatidyl-N-methylethanolamine N-methyltransferase: DM57_2468.

Phosphatidylethanolamine (PE) biosynthesis, PA => PS => PE (module M00093, complete in this genome):
(1) Phosphatidate => CDP-diacylglycerol. CTP + Phosphatidate <=> Diphosphate + CDP-diacylglycerol (R01799, EC 2.7.7.41). Catalysed by phosphatidate cytidylyltransferase: DM57_377.
(2) CDP-diacylglycerol => Phosphatidylserine. CDP-diacylglycerol + L-Serine <=> CMP + Phosphatidylserine (R01800, EC 2.7.8.8). Catalysed by CDP-diacylglycerol---serine O-phosphatidyltransferase: DM57_646.
(3) Phosphatidylserine => Phosphatidylethanolamine. Phosphatidylserine <=> Phosphatidylethanolamine + CO2 (R02055, EC 4.1.1.65). Catalysed by phosphatidylserine decarboxylase: DM57_06105, DM57_647.

Further reactions:
- 1,2-Diacyl-sn-glycerol => Phosphatidate. ATP + 1,2-Diacyl-sn-glycerol <=> ADP + Phosphatidate (R02240, EC 2.7.1.107). Catalysed by diacylglycerol kinase (ATP): DM57_659.
- Phosphatidylcholine => Choline phosphate + 1,2-Diacyl-sn-glycerol. Phosphatidylcholine + H2O <=> 1,2-Diacyl-sn-glycerol + Choline phosphate (R01312, EC 3.1.4.3). Catalysed by phospholipase C: DM57_05390, DM57_09120, DM57_12475, DM57_2600, DM57_3136.
- sn-Glycero-3-phosphocholine => sn-Glycerol 3-phosphate + Choline. sn-Glycero-3-phosphocholine + H2O <=> Choline + sn-Glycerol 3-phosphate (R01030, EC 3.1.4.46). Catalysed by glycerophosphoryl diester phosphodiesterase: ugpQ (DM57_1443), DM57_816.
- sn-Glycerol 3-phosphate <=> Glycerone phosphate. sn-Glycerol 3-phosphate + NAD+ <=> Glycerone phosphate + NADH + H+ (R00842, EC 1.1.1.94). Catalysed by glycerol-3-phosphate dehydrogenase (NAD(P)+): DM57_1859.
- 1-Acyl-sn-glycerol 3-phosphate => Phosphatidate. Phosphatidate + CoA <=> 1-Acyl-sn-glycerol 3-phosphate + Acyl-CoA (R02241, EC 2.3.1.51). Catalysed by 1-acyl-sn-glycerol-3-phosphate acyltransferase: DM57_2250, DM57_792.
- sn-Glycerol 3-phosphate <=> Glycerone phosphate. sn-Glycerol 3-phosphate + NADP+ <=> Glycerone phosphate + NADPH + H+ (R00844, EC 1.1.1.94). Catalysed by glycerol-3-phosphate dehydrogenase (NAD(P)+): DM57_1859.
- sn-Glycerol 3-phosphate <=> Glycerone phosphate. sn-Glycerol 3-phosphate + FAD <=> Glycerone phosphate + FADH2 (R00848, EC 1.1.5.3). Catalysed by glycerol-3-phosphate dehydrogenase: DM57_2273.
- sn-Glycerol 3-phosphate => 1-Acyl-sn-glycerol 3-phosphate. Acyl phosphate + sn-Glycerol 3-phosphate <=> 1-Acyl-sn-glycerol 3-phosphate + Orthophosphate (R12241, EC 2.3.1.275). Catalysed by acyl phosphate:glycerol-3-phosphate acyltransferase: DM57_2397.
- Phosphatidylethanolamine => Ethanolamine phosphate + 1,2-Diacyl-sn-glycerol. Phosphatidylethanolamine + H2O <=> 1,2-Diacyl-sn-glycerol + Ethanolamine phosphate (R02052, EC 3.1.4.3). Catalysed by phospholipase C: DM57_05390, DM57_09120, DM57_12475, DM57_2600, DM57_3136.
- Ethanolamine <=> Acetaldehyde. Ethanolamine <=> Acetaldehyde + Ammonia (R00749, EC 4.3.1.7). Catalysed by ethanolamine ammonia-lyase large subunit: DM57_1673; ethanolamine ammonia-lyase small subunit: DM57_1672.
- sn-Glycero-3-phosphoethanolamine => Ethanolamine + sn-Glycerol 3-phosphate. sn-Glycero-3-phosphoethanolamine + H2O <=> Ethanolamine + sn-Glycerol 3-phosphate (R01470, EC 3.1.4.46). Catalysed by glycerophosphoryl diester phosphodiesterase: ugpQ, DM57_816.
- CDP-diacylglycerol => Phosphatidylglycerophosphate. CDP-diacylglycerol + sn-Glycerol 3-phosphate <=> CMP + Phosphatidylglycerophosphate (R01801, EC 2.7.8.5). Catalysed by CDP-diacylglycerol---glycerol-3-phosphate 3-phosphatidyltransferase: DM57_2572.
- Phosphatidylglycerophosphate => Phosphatidylglycerol. Phosphatidylglycerophosphate + H2O <=> Phosphatidylglycerol + Orthophosphate (R02029, EC 3.1.3.27). Catalysed by phosphatidylglycerophosphatase A: DM57_1249.
- Phosphatidylglycerol => 1,2-Diacyl-sn-glycerol + 1,2-Diacyl-sn-glycerol. Phosphatidylglycerol + H2O <=> 1,2-Diacyl-sn-glycerol + sn-Glycerol 3-phosphate (R02027, EC 3.1.4.3). Catalysed by phospholipase C: DM57_05390, DM57_09120, DM57_12475, DM57_2600, DM57_3136.
- Phosphatidylglycerol => Cardiolipin. 2 Phosphatidylglycerol <=> Cardiolipin + Glycerol (R07390, EC 2.7.8.-). Catalysed by cardiolipin synthase A/B: DM57_2231, DM57_396.
- Phosphatidylglycerol => Cardiolipin. Phosphatidylglycerol + Phosphatidylethanolamine <=> Cardiolipin + Ethanolamine (R11062, EC 2.7.8.-). Catalysed by cardiolipin synthase C: DM57_14340.

Modules complete in this genome:
- Phosphatidylcholine (PC) biosynthesis, PE => PC (M00091)
- Phosphatidylethanolamine (PE) biosynthesis, PA => PS => PE (M00093)
